One subsystem of AGORA2 Streptococcus agalactiae BSU108, a genome-scale metabolic model of Streptococcus agalactiae BSU108, version 2.01: 22 reactions and 25 genes.

reaction | equation | compartment | EC | gene rule | PMID
homoserine O-trans-acetylase | Acetyl-CoA + L-homoserine <-> O-Acetyl-L-homoserine + CoA | cytosol | 2.3.1.31 | - | -
O-Acetyl-L-homoserine acetate-lyase | O-Acetyl-L-homoserine + Reduced thioredoxin + thiosulfate(2-) <-> Acetate + H+ + L-homocysteine + Sulfite + Oxidized thioredoxin | cytosol | 2.5.1.49 | - | -
cysteine synthase (Thiosulfate) | O-Acetyl-L-serine + Reduced thioredoxin + thiosulfate(2-) <-> Acetate + L-cysteine + H+ + Sulfite + Oxidized thioredoxin | cytosol | 2.5.1.47 | SAG0109_RS121140 | -
Cysteine Desulfhydrase | L-cysteine + H2O -> Hydrogen sulfide + Ammonium + Pyruvate | cytosol | 4.4.1.1 | SAG0109_RS119830 | -
cysteine synthase | O-Acetyl-L-serine + Hydrogen sulfide -> Acetate + L-cysteine + H+ | cytosol | 2.5.1.47 | 1154833.3.5_5.peg | -
3-sulfolactate bisulfite-lyase | 3-Sulfolactate <-> H+ + Pyruvate + Sulfite | cytosol | - | gloA [WP_001116199.1] or SAG0109_RS116000 | -
L-methionine-S-oxide reductase, reversible | L-Methionine Sulfoxide + Reduced thioredoxin <-> H2O + L-methionine + Oxidized thioredoxin | cytosol | 1.8.4.13, 1.8.4.14 | SAG0109_RS116125 | -
Methionine Adenosyltransferase | ATP + H2O + L-methionine -> S-Adenosyl-L-methionine + phosphate + Diphosphate | cytosol | 2.5.1.6 | SAG0109_RS113020 | -
Methyltransferase | 5 Methyltetrahydropteroyltri L glutamate + S-Adenosyl-L-homocysteine + H+ <-> S-Adenosyl-L-methionine + Tetrahydropteroyltri L glutamate | cytosol | 2.1.1.- | metE [WP_000241570.1] or SAG0109_RS115525 | -
S-adenosyl-L-methionine:S-adenosyl-L-methionine 3-amino-3-carboxypropyltransferase | 3 S-Adenosyl-L-methionine <-> 3 5-Methylthioadenosine + 4 H+ + Nicotianamine | cytosol | - | SAG0109_RS121140 | -
homocysteine S-methyltransferase | S-Adenosyl-L-methionine + L-homocysteine -> S-Adenosyl-L-homocysteine + H+ + L-methionine | cytosol | 2.1.1.10 | 1154833.3.346.peg | -
Adenosylhomocysteinase | S-Adenosyl-L-homocysteine + H2O <-> Adenosine + L-homocysteine | cytosol | 3.3.1.1 | QOR44_RS08160 [WP_000158742.1] or SAG0109_RS0110920 | -
Cystathionine Beta-Synthase | L-homocysteine + L-serine -> L-cystathionine + H2O | cytosol | 4.2.1.22 | 1154833.3.5_5.peg | -
cystathionine b-lyase | L-cystathionine + H2O -> L-homocysteine + Ammonium + Pyruvate | cytosol | 4.4.1.8 | 1154833.3.267_18.peg | -
Homocysteine Methyltransferase | L-homocysteine + S-Methyl-L-methionine -> H+ + 2 L-methionine | cytosol | 2.1.1.10 | mmuM [WP_000532323.1] or SAG0109_RS119505 | -
5-MethyltetrahydrofolateL-homocysteine S-methyltransferase | 5-Methyltetrahydrofolate + L-homocysteine <-> H+ + L-methionine + 5,6,7,8-Tetrahydrofolate | cytosol | 2.1.1.13 | - | -
5 methyltetrahydropteroyltriglutamate homocysteine S methyltransferase | 5 Methyltetrahydropteroyltri L glutamate + L-homocysteine -> L-methionine + Tetrahydropteroyltri L glutamate | cytosol | 2.1.1.14 | 1154833.3.1176_18.peg | -
S-adenosylhomocysteine nucleosidase reversible | S-Adenosyl-L-homocysteine + H2O <-> Adenine + S-Ribosyl-L-homocysteine | cytosol | 3.2.2.9 | SAG0109_RS116225 and SAG0109_RS116225 | -
S-ribosylhomocysteine cleavage enzyme | S-Ribosyl-L-homocysteine -> 4,5-dihydroxy-2,3-pentanedione + L-homocysteine | cytosol | 4.4.1.21 | SAG0109_RS115815 | -
3-Mercaptolactate:NAD+ Oxidoreductase | 3-Mercaptolactate + NAD+ <-> H+ + 3-mercaptopyruvate + NADH | cytosol | 1.1.1.27 | QOR44_RS00905 [WP_000197048.1] or QOR44_RS04470 [WP_000127487.1] or SAG0109_RS113485 or SAG0109_RS111390 | -
Serine acetyltransferase (EC 2.3.1.30) | Acetyl-CoA + L-serine -> O-Acetyl-L-serine + CoA | cytosol | 2.3.1.30 | 1154833.3.1456_1.peg | -
L-Serine Ammonia-Lyase Ec:4.3.1.17 | L-serine -> Ammonium + Pyruvate | cytosol | 4.3.1.17 | SAG0109_RS120870 and SAG0109_RS120875 | -

Subsystem: Methionine and cysteine metabolism